Cyanoamino acid metabolism in Mycoplasma genitalium M6282
Subsystem of Path2Models BMID000000142562, a genome-scale metabolic model of Mycoplasma genitalium M6282. It holds 1 reaction and 1 gene.
The model assigns no subsystems; reactions are grouped by the KEGG pathway of their KEGG reaction, so a group may be only a fragment of its pathway. Arrows are two-way because the pipeline did not curate directions.

1. 5,10-Methylenetetrahydrofolate:glycine hydroxymethyltransferase (MNXR2619_i), EC 2.1.2.1
   (6R)-5,10-methylenetetrahydrofolate + H2O + glycine ⇌ L-serine + (6S)-5,6,7,8-tetrahydrofolate  (intracellular)
   Genes: CM3_02480
   KEGG R00945